Pathway: Biosynthesis of secondary metabolites - Temperatibacter marinus (part 1 of 2)
KEGG pathway tmk01110
Organism: Temperatibacter marinus (Prokaryotes > Bacteria > Alphaproteobacteria > Temperatibacter)
The steps and any description are KEGG's general ones. This genome's genes are matched to them by orthology.
Class: Pathway map

[Valine/isoleucine biosynthesis, pyruvate => valine / 2-oxobutanoate => isoleucine (module M00019, complete in this genome)]
1. Pyruvate <=> (S)-2-Acetolactate. (S)-2-Acetolactate + CO2 <=> 2 Pyruvate (R00226, EC 2.2.1.6). Catalysed by acetolactate synthase I/II/III large subunit: QGN29_00935, QGN29_08780, QGN29_11010; acetolactate synthase I/III small subunit: ilvN (QGN29_11015).
2. (S)-2-Acetolactate <=> 3-Hydroxy-3-methyl-2-oxobutanoic acid (R05071, EC 1.1.1.86). Catalysed by ketol-acid reductoisomerase: ilvC (QGN29_11020).
3. 3-Hydroxy-3-methyl-2-oxobutanoic acid <=> (R)-2,3-Dihydroxy-3-methylbutanoate. (R)-2,3-Dihydroxy-3-methylbutanoate + NADP+ <=> 3-Hydroxy-3-methyl-2-oxobutanoic acid + NADPH + H+ (R04440, EC 1.1.1.86). Catalysed by ketol-acid reductoisomerase: ilvC.
- Alternative to steps 2-3: (S)-2-Acetolactate => (R)-2,3-Dihydroxy-3-methylbutanoate. (R)-2,3-Dihydroxy-3-methylbutanoate + NADP+ <=> (S)-2-Acetolactate + NADPH + H+ (R04439, EC 1.1.1.86). Catalysed by ketol-acid reductoisomerase: ilvC.
4. (R)-2,3-Dihydroxy-3-methylbutanoate <=> 3-Methyl-2-oxobutanoic acid. (R)-2,3-Dihydroxy-3-methylbutanoate <=> 3-Methyl-2-oxobutanoic acid + H2O (R04441, EC 4.2.1.9). Catalysed by dihydroxy-acid dehydratase: ilvD (QGN29_08995).
5. 3-Methyl-2-oxobutanoic acid <=> L-Valine. L-Valine + 2-Oxoglutarate <=> 3-Methyl-2-oxobutanoic acid + L-Glutamate (R01214, EC 2.6.1.42). Catalysed by branched-chain amino acid aminotransferase: QGN29_00520, QGN29_02545.
6. New starting compound: 2-Oxobutanoate <=> (S)-2-Aceto-2-hydroxybutanoate. Pyruvate + 2-Oxobutanoate <=> (S)-2-Aceto-2-hydroxybutanoate + CO2 (R08648, EC 2.2.1.6). Catalysed by acetolactate synthase I/II/III large subunit: QGN29_00935, QGN29_08780, QGN29_11010; acetolactate synthase I/III small subunit: ilvN.
7. (S)-2-Aceto-2-hydroxybutanoate <=> (R)-3-Hydroxy-3-methyl-2-oxopentanoate (R05069, EC 1.1.1.86). Catalysed by ketol-acid reductoisomerase: ilvC.
8. (R)-3-Hydroxy-3-methyl-2-oxopentanoate <=> (R)-2,3-Dihydroxy-3-methylpentanoate. (R)-2,3-Dihydroxy-3-methylpentanoate + NADP+ <=> (R)-3-Hydroxy-3-methyl-2-oxopentanoate + NADPH + H+ (R05068, EC 1.1.1.86). Catalysed by ketol-acid reductoisomerase: ilvC.
9. (R)-2,3-Dihydroxy-3-methylpentanoate <=> (S)-3-Methyl-2-oxopentanoic acid. (R)-2,3-Dihydroxy-3-methylpentanoate <=> (S)-3-Methyl-2-oxopentanoic acid + H2O (R05070, EC 4.2.1.9). Catalysed by dihydroxy-acid dehydratase: ilvD.
10. (S)-3-Methyl-2-oxopentanoic acid <=> L-Isoleucine. L-Isoleucine + 2-Oxoglutarate <=> (S)-3-Methyl-2-oxopentanoic acid + L-Glutamate (R02199, EC 2.6.1.42). Catalysed by branched-chain amino acid aminotransferase: QGN29_00520, QGN29_02545.

[Shikimate pathway, phosphoenolpyruvate + erythrose-4P => chorismate (module M00022, complete in this genome)]
1. Phosphoenolpyruvate + D-Erythrose 4-phosphate <=> 2-Dehydro-3-deoxy-D-arabino-heptonate 7-phosphate. Phosphoenolpyruvate + D-Erythrose 4-phosphate + H2O <=> 2-Dehydro-3-deoxy-D-arabino-heptonate 7-phosphate + Orthophosphate (R01826, EC 2.5.1.54). Catalysed by 3-deoxy-7-phosphoheptulonate synthase: QGN29_13645.
2. 2-Dehydro-3-deoxy-D-arabino-heptonate 7-phosphate <=> 3-Dehydroquinate. 2-Dehydro-3-deoxy-D-arabino-heptonate 7-phosphate <=> 3-Dehydroquinate + Orthophosphate (R03083, EC 4.2.3.4). Catalysed by 3-dehydroquinate synthase: aroB (QGN29_06135).
3. 3-Dehydroquinate <=> 3-Dehydroshikimate. 3-Dehydroquinate <=> 3-Dehydroshikimate + H2O (R03084, EC 4.2.1.10). Catalysed by 3-dehydroquinate dehydratase II: aroQ (QGN29_12090).
4. 3-Dehydroshikimate <=> Shikimate. Shikimate + NADP+ <=> 3-Dehydroshikimate + NADPH + H+ (R02413, EC 1.1.1.25). Catalysed by shikimate dehydrogenase: QGN29_04650.
5. Shikimate <=> Shikimate 3-phosphate. ATP + Shikimate <=> ADP + Shikimate 3-phosphate (R02412, EC 2.7.1.71). Catalysed by shikimate kinase: QGN29_06140.
6. Shikimate 3-phosphate <=> 5-O-(1-Carboxyvinyl)-3-phosphoshikimate. Phosphoenolpyruvate + Shikimate 3-phosphate <=> Orthophosphate + 5-O-(1-Carboxyvinyl)-3-phosphoshikimate (R03460, EC 2.5.1.19). Catalysed by 3-phosphoshikimate 1-carboxyvinyltransferase: aroA (QGN29_05545).
7. 5-O-(1-Carboxyvinyl)-3-phosphoshikimate <=> Chorismate. 5-O-(1-Carboxyvinyl)-3-phosphoshikimate <=> Chorismate + Orthophosphate (R01714, EC 4.2.3.5). Catalysed by chorismate synthase: aroC (QGN29_10320).

[Tryptophan biosynthesis, chorismate => tryptophan (module M00023, complete in this genome)]
1. Chorismate <=> Anthranilate. Chorismate + Ammonia <=> Anthranilate + Pyruvate + H2O (R00985, EC 4.1.3.27). Catalysed by anthranilate synthase component I: trpE (QGN29_12490); anthranilate synthase component II: QGN29_12500. Alternatively: Chorismate + L-Glutamine <=> Anthranilate + Pyruvate + L-Glutamate (R00986, EC 4.1.3.27). Catalysed by anthranilate synthase component I: trpE; anthranilate synthase component II: QGN29_12500.
2. Anthranilate <=> N-(5-Phospho-D-ribosyl)anthranilate. N-(5-Phospho-D-ribosyl)anthranilate + Diphosphate <=> Anthranilate + 5-Phospho-alpha-D-ribose 1-diphosphate (R01073, EC 2.4.2.18). Catalysed by anthranilate phosphoribosyltransferase: trpD (QGN29_12505).
3. N-(5-Phospho-D-ribosyl)anthranilate <=> 1-(2-Carboxyphenylamino)-1-deoxy-D-ribulose 5-phosphate (R03509, EC 5.3.1.24). Catalysed by phosphoribosylanthranilate isomerase: QGN29_06085.
4. 1-(2-Carboxyphenylamino)-1-deoxy-D-ribulose 5-phosphate <=> Indoleglycerol phosphate. 1-(2-Carboxyphenylamino)-1-deoxy-D-ribulose 5-phosphate <=> Indoleglycerol phosphate + CO2 + H2O (R03508, EC 4.1.1.48). Catalysed by indole-3-glycerol phosphate synthase: trpC (QGN29_12510).
5. Indoleglycerol phosphate <=> L-Tryptophan. L-Serine + Indoleglycerol phosphate <=> L-Tryptophan + D-Glyceraldehyde 3-phosphate + H2O (R02722, EC 4.2.1.20). Catalysed by tryptophan synthase alpha chain: trpA (QGN29_06075); tryptophan synthase beta chain: trpB (QGN29_06080).

[Glyoxylate cycle (module M00012, complete in this genome)]
1. Acetyl-CoA + Oxaloacetate <=> Citrate. Citrate + CoA <=> Acetyl-CoA + H2O + Oxaloacetate (R00351, EC 2.3.3.1). Catalysed by citrate synthase: QGN29_12535.
2. Citrate <=> cis-Aconitate. Citrate <=> cis-Aconitate + H2O (R01325, EC 4.2.1.3). Catalysed by aconitate hydratase 2 / 2-methylisocitrate dehydratase: QGN29_04505.
3. cis-Aconitate <=> Isocitrate. Isocitrate <=> cis-Aconitate + H2O (R01900, EC 4.2.1.3). Catalysed by aconitate hydratase 2 / 2-methylisocitrate dehydratase: QGN29_04505.
4. Isocitrate <=> Glyoxylate. Isocitrate <=> Succinate + Glyoxylate (R00479, EC 4.1.3.1). Catalysed by isocitrate/methylisocitrate lyase: QGN29_03475.
5. Acetyl-CoA + Glyoxylate <=> (S)-Malate. (S)-Malate + CoA <=> Acetyl-CoA + H2O + Glyoxylate (R00472, EC 2.3.3.9). Catalysed by malate synthase: aceB (QGN29_03470).
6. (S)-Malate <=> Oxaloacetate. (S)-Malate + NAD+ <=> Oxaloacetate + NADH + H+ (R00342, EC 1.1.1.37). Catalysed by malate dehydrogenase: mdh (QGN29_08710).

[Threonine biosynthesis, aspartate => homoserine => threonine (module M00018, complete in this genome)]
1. L-Aspartate <=> 4-Phospho-L-aspartate. ATP + L-Aspartate <=> ADP + 4-Phospho-L-aspartate (R00480, EC 2.7.2.4). Catalysed by aspartate kinase: QGN29_07335.
2. 4-Phospho-L-aspartate <=> L-Aspartate 4-semialdehyde. L-Aspartate 4-semialdehyde + Orthophosphate + NADP+ <=> 4-Phospho-L-aspartate + NADPH + H+ (R02291, EC 1.2.1.11). Catalysed by aspartate-semialdehyde dehydrogenase: QGN29_09770.
3. L-Aspartate 4-semialdehyde <=> L-Homoserine. L-Homoserine + NAD+ <=> L-Aspartate 4-semialdehyde + NADH + H+ (R01773, EC 1.1.1.3). Catalysed by homoserine dehydrogenase: QGN29_10240. Alternatively: L-Homoserine + NADP+ <=> L-Aspartate 4-semialdehyde + NADPH + H+ (R01775, EC 1.1.1.3). Catalysed by homoserine dehydrogenase: QGN29_10240.
4. L-Homoserine <=> O-Phospho-L-homoserine. ATP + L-Homoserine <=> ADP + O-Phospho-L-homoserine (R01771, EC 2.7.1.39). Catalysed by homoserine kinase type II: thrB (QGN29_14050).
5. O-Phospho-L-homoserine <=> L-Threonine. O-Phospho-L-homoserine + H2O <=> L-Threonine + Orthophosphate (R01466, EC 4.2.3.1). Catalysed by threonine synthase: thrC (QGN29_00830), QGN29_08095.

[Leucine biosynthesis, 2-oxoisovalerate => 2-oxoisocaproate (module M00432, complete in this genome)]
1. 3-Methyl-2-oxobutanoic acid + Acetyl-CoA <=> alpha-Isopropylmalate. alpha-Isopropylmalate + CoA <=> Acetyl-CoA + 3-Methyl-2-oxobutanoic acid + H2O (R01213, EC 2.3.3.13). Catalysed by 2-isopropylmalate synthase: QGN29_11040.
2. alpha-Isopropylmalate <=> (2R,3S)-3-Isopropylmalate. alpha-Isopropylmalate <=> 2-Isopropylmaleate + H2O (R03968, EC 4.2.1.33). Catalysed by 3-isopropylmalate/(R)-2-methylmalate dehydratase large subunit: QGN29_03915, leuC (QGN29_04020), leuC (QGN29_09755); 3-isopropylmalate/(R)-2-methylmalate dehydratase small subunit: leuD (QGN29_03920), leuD (QGN29_04025), leuD (QGN29_09760). Then: (2R,3S)-3-Isopropylmalate <=> 2-Isopropylmaleate + H2O (R04001, EC 4.2.1.33). Catalysed by 3-isopropylmalate/(R)-2-methylmalate dehydratase large subunit: QGN29_03915, leuC; 3-isopropylmalate/(R)-2-methylmalate dehydratase small subunit: leuD.
3. (2R,3S)-3-Isopropylmalate => 4-Methyl-2-oxopentanoate. (2R,3S)-3-Isopropylmalate + NAD+ <=> (2S)-2-Isopropyl-3-oxosuccinate + NADH + H+ (R04426, EC 1.1.1.85). Catalysed by 3-isopropylmalate dehydrogenase: leuB (QGN29_09765). Then: 4-Methyl-2-oxopentanoate + CO2 <=> (2S)-2-Isopropyl-3-oxosuccinate (R01652). Non-enzymatic.

[dTDP-L-Rha biosynthesis, Glc-1P => dTDP-L-Rha (module M00793, complete in this genome)]
1. D-Glucose 1-phosphate <=> dTDP-glucose. dTTP + D-Glucose 1-phosphate <=> Diphosphate + dTDP-glucose (R02328, EC 2.7.7.24). Catalysed by glucose-1-phosphate thymidylyltransferase: rfbA (QGN29_02400).
2. dTDP-glucose <=> dTDP-4-oxo-6-deoxy-D-glucose. dTDP-glucose <=> dTDP-4-oxo-6-deoxy-D-glucose + H2O (R06513, EC 4.2.1.46). Catalysed by dTDP-glucose 4,6-dehydratase: rfbB (QGN29_02215).
3. dTDP-4-oxo-6-deoxy-D-glucose <=> dTDP-4-dehydro-beta-L-rhamnose (R06514, EC 5.1.3.13). Catalysed by dTDP-4-dehydrorhamnose 3,5-epimerase: rfbC (QGN29_02405).
4. dTDP-4-dehydro-beta-L-rhamnose <=> dTDP-L-rhamnose. dTDP-L-rhamnose + NADP+ <=> dTDP-4-dehydro-beta-L-rhamnose + NADPH + H+ (R02777, EC 1.1.1.133). Catalysed by dTDP-4-dehydrorhamnose reductase: rfbD (QGN29_02210).

[Cysteine biosynthesis, serine => cysteine (module M00021, complete in this genome)]
1. L-Serine <=> O-Acetyl-L-serine. L-Serine + Acetyl-CoA <=> O-Acetyl-L-serine + CoA (R00586, EC 2.3.1.30). Catalysed by serine O-acetyltransferase: cysE (QGN29_00575).
2. O-Acetyl-L-serine + Hydrogen sulfide <=> L-Cysteine. O-Acetyl-L-serine + Hydrogen sulfide <=> L-Cysteine + Acetate (R00897, EC 2.5.1.47). Catalysed by cysteine synthase: cysK (QGN29_05035), QGN29_13990.

[Histidine biosynthesis, PRPP => histidine (module M00026, partly present)]
1. 5-Phospho-alpha-D-ribose 1-diphosphate <=> 1-(5-Phospho-D-ribosyl)-ATP. 1-(5-Phospho-D-ribosyl)-ATP + Diphosphate <=> ATP + 5-Phospho-alpha-D-ribose 1-diphosphate (R01071, EC 2.4.2.17). Catalysed by ATP phosphoribosyltransferase: hisG (QGN29_06580); ATP phosphoribosyltransferase regulatory subunit: QGN29_01925.
2. 1-(5-Phospho-D-ribosyl)-ATP <=> Phosphoribosyl-AMP. 1-(5-Phospho-D-ribosyl)-ATP + H2O <=> Phosphoribosyl-AMP + Diphosphate (R04035, EC 3.6.1.31). Catalysed by phosphoribosyl-ATP pyrophosphohydrolase: QGN29_04875.
3. Phosphoribosyl-AMP <=> 5-(5-Phospho-D-ribosylaminoformimino)-1-(5-phosphoribosyl)-imidazole-4-carboxamide. Phosphoribosyl-AMP + H2O <=> 5-(5-Phospho-D-ribosylaminoformimino)-1-(5-phosphoribosyl)-imidazole-4-carboxamide (R04037, EC 3.5.4.19). Catalysed by phosphoribosyl-AMP cyclohydrolase: hisI (QGN29_14160).
4. 5-(5-Phospho-D-ribosylaminoformimino)-1-(5-phosphoribosyl)-imidazole-4-carboxamide <=> N-(5'-Phospho-D-1'-ribulosylformimino)-5-amino-1-(5''-phospho-D-ribosyl)-4-imidazolecarboxamide (R04640, EC 5.3.1.16). Catalysed by phosphoribosylformimino-5-aminoimidazole carboxamide ribotide isomerase: hisA (QGN29_04885).
5. N-(5'-Phospho-D-1'-ribulosylformimino)-5-amino-1-(5''-phospho-D-ribosyl)-4-imidazolecarboxamide <=> D-erythro-1-(Imidazol-4-yl)glycerol 3-phosphate. N-(5'-Phospho-D-1'-ribulosylformimino)-5-amino-1-(5''-phospho-D-ribosyl)-4-imidazolecarboxamide + L-Glutamine <=> D-erythro-1-(Imidazol-4-yl)glycerol 3-phosphate + 1-(5'-Phosphoribosyl)-5-amino-4-imidazolecarboxamide + L-Glutamate (R04558, EC 4.3.2.10). Catalysed by imidazole glycerol-phosphate synthase subunit HisF: hisF (QGN29_04880); imidazole glycerol-phosphate synthase subunit HisH: hisH (QGN29_04890).
6. D-erythro-1-(Imidazol-4-yl)glycerol 3-phosphate <=> 3-(Imidazol-4-yl)-2-oxopropyl phosphate. D-erythro-1-(Imidazol-4-yl)glycerol 3-phosphate <=> 3-(Imidazol-4-yl)-2-oxopropyl phosphate + H2O (R03457, EC 4.2.1.19). Catalysed by imidazoleglycerol-phosphate dehydratase: hisB (QGN29_04895).
7. 3-(Imidazol-4-yl)-2-oxopropyl phosphate <=> L-Histidinol phosphate. L-Histidinol phosphate + 2-Oxoglutarate <=> 3-(Imidazol-4-yl)-2-oxopropyl phosphate + L-Glutamate (R03243, EC 2.6.1.9). Catalysed by histidinol-phosphate aminotransferase: hisC (QGN29_06500).
8. L-Histidinol phosphate <=> L-Histidinol. Reaction R03013. No gene is listed for this step.
9. L-Histidinol <=> L-Histidinal. L-Histidinol + NAD+ <=> L-Histidinal + NADH + H+ (R03012, EC 1.1.1.23). Catalysed by histidinol dehydrogenase: hisD (QGN29_06585).
10. L-Histidinal <=> L-Histidine. L-Histidinal + H2O + NAD+ <=> L-Histidine + NADH + H+ (R01163, EC 1.1.1.23). Catalysed by histidinol dehydrogenase: hisD.

[Riboflavin biosynthesis, plants and bacteria, GTP => riboflavin/FMN/FAD (module M00125, partly present)]
1. GTP <=> 2,5-Diamino-6-(5-phospho-D-ribosylamino)pyrimidin-4(3H)-one. GTP + 4 H2O <=> Formate + 2,5-Diamino-6-(5-phospho-D-ribosylamino)pyrimidin-4(3H)-one + 2 Orthophosphate (R00425, EC 3.5.4.25). Catalysed by GTP cyclohydrolase II: ribA (QGN29_03615); 3,4-dihydroxy 2-butanone 4-phosphate synthase / GTP cyclohydrolase II: ribB (QGN29_11785).
2. 2,5-Diamino-6-(5-phospho-D-ribosylamino)pyrimidin-4(3H)-one <=> 5-Amino-6-(5'-phosphoribosylamino)uracil. 2,5-Diamino-6-(5-phospho-D-ribosylamino)pyrimidin-4(3H)-one + H2O <=> 5-Amino-6-(5'-phosphoribosylamino)uracil + Ammonia (R03459, EC 3.5.4.26). Catalysed by diaminohydroxyphosphoribosylaminopyrimidine deaminase / 5-amino-6-(5-phosphoribosylamino)uracil reductase: ribD (QGN29_11775).
3. 5-Amino-6-(5'-phosphoribosylamino)uracil <=> 5-Amino-6-(5'-phospho-D-ribitylamino)uracil. 5-Amino-6-(5'-phospho-D-ribitylamino)uracil + NADP+ <=> 5-Amino-6-(5'-phosphoribosylamino)uracil + NADPH + H+ (R03458, EC 1.1.1.193). Catalysed by diaminohydroxyphosphoribosylaminopyrimidine deaminase / 5-amino-6-(5-phosphoribosylamino)uracil reductase: ribD.
4. 5-Amino-6-(5'-phospho-D-ribitylamino)uracil <=> 5-Amino-6-(1-D-ribitylamino)uracil. Reaction R07280. No gene is listed for this step.
5. New starting compound: D-Ribulose 5-phosphate <=> L-3,4-Dihydroxybutan-2-one 4-phosphate. D-Ribulose 5-phosphate <=> L-3,4-Dihydroxybutan-2-one 4-phosphate + Formate (R07281, EC 4.1.99.12). Catalysed by 3,4-dihydroxy 2-butanone 4-phosphate synthase / GTP cyclohydrolase II: ribB.
6. 5-Amino-6-(1-D-ribitylamino)uracil + L-3,4-Dihydroxybutan-2-one 4-phosphate <=> 6,7-Dimethyl-8-(D-ribityl)lumazine. 5-Amino-6-(1-D-ribitylamino)uracil + L-3,4-Dihydroxybutan-2-one 4-phosphate <=> 6,7-Dimethyl-8-(D-ribityl)lumazine + 2 H2O + Orthophosphate (R04457, EC 2.5.1.78). Catalysed by 6,7-dimethyl-8-ribityllumazine synthase: ribH (QGN29_11790).
7. 6,7-Dimethyl-8-(D-ribityl)lumazine <=> Riboflavin. 2 6,7-Dimethyl-8-(D-ribityl)lumazine <=> Riboflavin + 5-Amino-6-(1-D-ribitylamino)uracil (R00066, EC 2.5.1.9). Catalysed by riboflavin synthase: QGN29_11780.
8. Riboflavin <=> FMN. ATP + Riboflavin <=> ADP + FMN (R00549, EC 2.7.1.26). Catalysed by riboflavin kinase / FMN adenylyltransferase: QGN29_00615.
9. FMN <=> FAD. ATP + FMN <=> Diphosphate + FAD (R00161, EC 2.7.7.2). Catalysed by riboflavin kinase / FMN adenylyltransferase: QGN29_00615.

[Heme biosynthesis, plants and bacteria, glutamate => heme (module M00121, partly present)]
1. L-Glutamate <=> L-Glutamyl-tRNA(Glu). tRNA(Glu) + L-Glutamate + ATP <=> L-Glutamyl-tRNA(Glu) + Diphosphate + AMP (R05578, EC 6.1.1.17). Catalysed by glutamyl-tRNA synthetase: gltX (QGN29_11050), gltX (QGN29_12530).
2. L-Glutamyl-tRNA(Glu) <=> (S)-4-Amino-5-oxopentanoate. Reaction R04109. No gene is listed for this step.
3. (S)-4-Amino-5-oxopentanoate <=> 5-Aminolevulinate. Reaction R02272. No gene is listed for this step.
4. 5-Aminolevulinate <=> Porphobilinogen. 2 5-Aminolevulinate <=> Porphobilinogen + 2 H2O (R00036, EC 4.2.1.24). Catalysed by porphobilinogen synthase: hemB (QGN29_11735).
5. Porphobilinogen <=> Hydroxymethylbilane. 4 Porphobilinogen + H2O <=> Hydroxymethylbilane + 4 Ammonia (R00084, EC 2.5.1.61). Catalysed by hydroxymethylbilane synthase: hemC (QGN29_05090).
6. Hydroxymethylbilane <=> Uroporphyrinogen III. Hydroxymethylbilane <=> Uroporphyrinogen III + H2O (R03165, EC 4.2.1.75). Catalysed by uroporphyrinogen-III synthase: QGN29_05095.
7. Uroporphyrinogen III <=> Coproporphyrinogen III. Uroporphyrinogen III <=> Coproporphyrinogen III + 4 CO2 (R03197, EC 4.1.1.37). Catalysed by uroporphyrinogen decarboxylase: hemE (QGN29_04665).
8. Coproporphyrinogen III <=> Protoporphyrinogen IX. Coproporphyrinogen III + Oxygen <=> Protoporphyrinogen IX + 2 CO2 + 2 H2O (R03220, EC 1.3.3.3). Catalysed by coproporphyrinogen III oxidase: hemF (QGN29_08545). Alternatively: Coproporphyrinogen III + 2 S-Adenosyl-L-methionine <=> Protoporphyrinogen IX + 2 CO2 + 2 L-Methionine + 2 5'-Deoxyadenosine (R06895, EC 1.3.98.3). Catalysed by oxygen-independent coproporphyrinogen III oxidase: hemN (QGN29_12875).
9. Protoporphyrinogen IX => Protoporphyrin. Protoporphyrinogen IX + 3 Acceptor <=> Protoporphyrin + 3 Reduced acceptor (R12605, EC 1.3.99.-). Catalysed by protoporphyrinogen IX oxidase: QGN29_04670.
10. Protoporphyrin <=> Heme. Protoporphyrin + Fe2+ <=> Heme + 2 H+ (R00310, EC 4.98.1.1). Catalysed by protoporphyrin/coproporphyrin ferrochelatase: hemH (QGN29_03375).

[C5 isoprenoid biosynthesis, non-mevalonate pathway (module M00096, partly present)]
1. D-Glyceraldehyde 3-phosphate + Pyruvate <=> 1-Deoxy-D-xylulose 5-phosphate. Pyruvate + D-Glyceraldehyde 3-phosphate <=> 1-Deoxy-D-xylulose 5-phosphate + CO2 (R05636, EC 2.2.1.7). Catalysed by 1-deoxy-D-xylulose-5-phosphate synthase: dxs (QGN29_10290).
2. 1-Deoxy-D-xylulose 5-phosphate <=> 2-C-Methyl-D-erythritol 4-phosphate. 2-C-Methyl-D-erythritol 4-phosphate + NADP+ <=> 1-Deoxy-D-xylulose 5-phosphate + NADPH + H+ (R05688, EC 1.1.1.267). Catalysed by 1-deoxy-D-xylulose-5-phosphate reductoisomerase: QGN29_12560.
3. 2-C-Methyl-D-erythritol 4-phosphate <=> 4-(Cytidine 5'-diphospho)-2-C-methyl-D-erythritol. 2-C-Methyl-D-erythritol 4-phosphate + CTP <=> 4-(Cytidine 5'-diphospho)-2-C-methyl-D-erythritol + Diphosphate (R05633, EC 2.7.7.60). Catalysed by 2-C-methyl-D-erythritol 4-phosphate cytidylyltransferase / 2-C-methyl-D-erythritol 2,4-cyclodiphosphate synthase: QGN29_12280.
4. 4-(Cytidine 5'-diphospho)-2-C-methyl-D-erythritol <=> 2-Phospho-4-(cytidine 5'-diphospho)-2-C-methyl-D-erythritol. 4-(Cytidine 5'-diphospho)-2-C-methyl-D-erythritol + ATP <=> 2-Phospho-4-(cytidine 5'-diphospho)-2-C-methyl-D-erythritol + ADP (R05634, EC 2.7.1.148). Catalysed by 4-diphosphocytidyl-2-C-methyl-D-erythritol kinase: QGN29_10660.
5. 2-Phospho-4-(cytidine 5'-diphospho)-2-C-methyl-D-erythritol <=> 2-C-Methyl-D-erythritol 2,4-cyclodiphosphate. 2-Phospho-4-(cytidine 5'-diphospho)-2-C-methyl-D-erythritol <=> 2-C-Methyl-D-erythritol 2,4-cyclodiphosphate + CMP (R05637, EC 4.6.1.12). Catalysed by 2-C-methyl-D-erythritol 4-phosphate cytidylyltransferase / 2-C-methyl-D-erythritol 2,4-cyclodiphosphate synthase: QGN29_12280.
6. 2-C-Methyl-D-erythritol 2,4-cyclodiphosphate <=> 1-Hydroxy-2-methyl-2-butenyl 4-diphosphate. 2-C-Methyl-D-erythritol 2,4-cyclodiphosphate + 2 Reduced ferredoxin <=> 1-Hydroxy-2-methyl-2-butenyl 4-diphosphate + H2O + 2 Oxidized ferredoxin (R08689, EC 1.17.7.1). Catalysed by (E)-4-hydroxy-3-methylbut-2-enyl-diphosphate synthase: ispG (QGN29_07355). Alternatively: 1-Hydroxy-2-methyl-2-butenyl 4-diphosphate + H2O + Oxidized flavodoxin <=> 2-C-Methyl-D-erythritol 2,4-cyclodiphosphate + Reduced flavodoxin (R10859, EC 1.17.7.3). Catalysed by (E)-4-hydroxy-3-methylbut-2-enyl-diphosphate synthase: ispG.
7. 1-Hydroxy-2-methyl-2-butenyl 4-diphosphate <=> Isopentenyl diphosphate. 1-Hydroxy-2-methyl-2-butenyl 4-diphosphate + 2 Reduced ferredoxin + 2 H+ <=> Isopentenyl diphosphate + 2 Oxidized ferredoxin + H2O (R05884, EC 1.17.7.4). Catalysed by 4-hydroxy-3-methylbut-2-en-1-yl diphosphate reductase: ispH (QGN29_14045).
8. Isopentenyl diphosphate <=> Dimethylallyl diphosphate. Reaction R01123. No gene is listed for this step.

[Lysine biosynthesis, DAP aminotransferase pathway, aspartate => lysine (module M00527, partly present)]
1. L-Aspartate <=> 4-Phospho-L-aspartate. Reaction R00480 (QGN29_07335), as in step 1 of module M00018.
2. 4-Phospho-L-aspartate <=> L-Aspartate 4-semialdehyde. Reaction R02291 (QGN29_09770), as in step 2 of module M00018.
3. L-Aspartate 4-semialdehyde <=> (2S,4S)-4-Hydroxy-2,3,4,5-tetrahydrodipicolinate. L-Aspartate 4-semialdehyde + Pyruvate <=> (2S,4S)-4-Hydroxy-2,3,4,5-tetrahydrodipicolinate + H2O (R10147, EC 4.3.3.7). Catalysed by 4-hydroxy-tetrahydrodipicolinate synthase: dapA (QGN29_12900).
4. (2S,4S)-4-Hydroxy-2,3,4,5-tetrahydrodipicolinate <=> 2,3,4,5-Tetrahydrodipicolinate. 2,3,4,5-Tetrahydrodipicolinate + NAD+ + H2O <=> (2S,4S)-4-Hydroxy-2,3,4,5-tetrahydrodipicolinate + NADH + H+ (R04198, EC 1.17.1.8). Catalysed by 4-hydroxy-tetrahydrodipicolinate reductase: dapB (QGN29_04455). Alternatively: 2,3,4,5-Tetrahydrodipicolinate + NADP+ + H2O <=> (2S,4S)-4-Hydroxy-2,3,4,5-tetrahydrodipicolinate + NADPH + H+ (R04199, EC 1.17.1.8). Catalysed by 4-hydroxy-tetrahydrodipicolinate reductase: dapB.
5. 2,3,4,5-Tetrahydrodipicolinate <=> LL-2,6-Diaminoheptanedioate. Reaction R07613. No gene is listed for this step.
6. LL-2,6-Diaminoheptanedioate <=> meso-2,6-Diaminoheptanedioate (R02735, EC 5.1.1.7). Catalysed by diaminopimelate epimerase: dapF (QGN29_08165).
7. meso-2,6-Diaminoheptanedioate <=> L-Lysine. meso-2,6-Diaminoheptanedioate <=> L-Lysine + CO2 (R00451, EC 4.1.1.20). Catalysed by diaminopimelate decarboxylase: lysA (QGN29_06385).

[Ubiquinone biosynthesis, prokaryotes, chorismate (+ polyprenyl-PP) => ubiquinol (module M00117, partly present)]
1. Chorismate <=> 4-Hydroxybenzoate. Reaction R01302. No gene is listed for this step.
2. 4-Hydroxybenzoate + all-trans-Polyprenyl diphosphate <=> 4-Hydroxy-3-polyprenylbenzoate. all-trans-Polyprenyl diphosphate + 4-Hydroxybenzoate <=> 4-Hydroxy-3-polyprenylbenzoate + Diphosphate (R05000, EC 2.5.1.39). Catalysed by 4-hydroxybenzoate polyprenyltransferase: ubiA (QGN29_01950).
3. 4-Hydroxy-3-polyprenylbenzoate <=> 2-Polyprenylphenol. 2-Polyprenylphenol + CO2 <=> 4-Hydroxy-3-polyprenylbenzoate (R04985, EC 4.1.1.98). Catalysed by 4-hydroxy-3-polyprenylbenzoate decarboxylase: QGN29_09460; flavin prenyltransferase: QGN29_00050.
4. 2-Polyprenylphenol <=> 2-Polyprenyl-6-hydroxyphenol. Reaction R08768. No gene is listed for this step.
5. 2-Polyprenyl-6-hydroxyphenol <=> 2-Polyprenyl-6-methoxyphenol. 2-Polyprenyl-6-hydroxyphenol + S-Adenosyl-L-methionine <=> 2-Polyprenyl-6-methoxyphenol + S-Adenosyl-L-homocysteine (R08769, EC 2.1.1.222). Catalysed by 2-polyprenyl-6-hydroxyphenyl methylase / 3-demethylubiquinone-9 3-methyltransferase: ubiG (QGN29_07330).
6. 2-Polyprenyl-6-methoxyphenol <=> 2-Methoxy-6-all-trans-polyprenyl-1,4-benzoquinol. 2-Polyprenyl-6-methoxyphenol + Oxygen <=> 2-Methoxy-6-all-trans-polyprenyl-1,4-benzoquinol + H2O (R12658, EC 1.14.13.-). Catalysed by 2-octaprenyl-6-methoxyphenol hydroxylase: QGN29_04470.
7. 2-Methoxy-6-all-trans-polyprenyl-1,4-benzoquinol <=> 5-Methoxy-2-methyl-3-(all-trans-polyprenyl)benzene-1,4-diol. S-Adenosyl-L-methionine + 2-Methoxy-6-all-trans-polyprenyl-1,4-benzoquinol <=> S-Adenosyl-L-homocysteine + 5-Methoxy-2-methyl-3-(all-trans-polyprenyl)benzene-1,4-diol (R09737, EC 2.1.1.201). Catalysed by demethylmenaquinone methyltransferase / 2-methoxy-6-polyprenyl-1,4-benzoquinol methylase: ubiE (QGN29_05345).
8. 5-Methoxy-2-methyl-3-(all-trans-polyprenyl)benzene-1,4-diol <=> 3-Demethylubiquinol. 5-Methoxy-2-methyl-3-(all-trans-polyprenyl)benzene-1,4-diol + Reduced acceptor + Oxygen <=> 3-Demethylubiquinol + Acceptor + H2O (R12067, EC 1.14.99.60). Catalysed by 3-demethoxyubiquinol 3-hydroxylase: QGN29_05110.
9. 3-Demethylubiquinol <=> Ubiquinol. S-Adenosyl-L-methionine + 3-Demethylubiquinol <=> S-Adenosyl-L-homocysteine + Ubiquinol (R12657, EC 2.1.1.64). Catalysed by 2-polyprenyl-6-hydroxyphenyl methylase / 3-demethylubiquinone-9 3-methyltransferase: ubiG.

[Siroheme biosynthesis, glutamyl-tRNA => siroheme (module M00846, partly present)]
1. L-Glutamyl-tRNA(Glu) <=> (S)-4-Amino-5-oxopentanoate. Reaction R04109. No gene is listed for this step.
2. (S)-4-Amino-5-oxopentanoate <=> 5-Aminolevulinate. Reaction R02272. No gene is listed for this step.
3. 5-Aminolevulinate <=> Porphobilinogen. Reaction R00036 (hemB), as in step 4 of module M00121.
4. Porphobilinogen <=> Hydroxymethylbilane. Reaction R00084 (hemC), as in step 5 of module M00121.
5. Hydroxymethylbilane <=> Uroporphyrinogen III. Reaction R03165 (QGN29_05095), as in step 6 of module M00121.
6. Uroporphyrinogen III <=> Precorrin 2. 2 S-Adenosyl-L-methionine + Uroporphyrinogen III <=> 2 S-Adenosyl-L-homocysteine + Precorrin 2 (R03194, EC 2.1.1.107). Catalysed by uroporphyrin-III C-methyltransferase / precorrin-2 dehydrogenase / sirohydrochlorin ferrochelatase: cysG (QGN29_08135).
7. Precorrin 2 <=> Sirohydrochlorin. Precorrin 2 + NAD+ <=> Sirohydrochlorin + NADH + H+ (R03947, EC 1.3.1.76). Catalysed by uroporphyrin-III C-methyltransferase / precorrin-2 dehydrogenase / sirohydrochlorin ferrochelatase: cysG.
8. Sirohydrochlorin <=> Siroheme. Siroheme + 2 H+ <=> Fe2+ + Sirohydrochlorin (R02864, EC 4.99.1.4). Catalysed by uroporphyrin-III C-methyltransferase / precorrin-2 dehydrogenase / sirohydrochlorin ferrochelatase: cysG.

[Ornithine-ammonia cycle (module M00978, partly present)]
1. Ammonia <=> L-Glutamine. ATP + L-Glutamate + Ammonia <=> ADP + Orthophosphate + L-Glutamine (R00253, EC 6.3.1.2). Catalysed by glutamine synthetase: QGN29_11075, QGN29_11085, glnA (QGN29_12805).
2. L-Glutamine <=> Carbamoyl phosphate. 2 ATP + L-Glutamine + HCO3- + H2O <=> 2 ADP + Orthophosphate + L-Glutamate + Carbamoyl phosphate (R00575, EC 6.3.5.5). Catalysed by carbamoyl-phosphate synthase large subunit: carB (QGN29_09195); carbamoyl-phosphate synthase small subunit: carA (QGN29_09200).
3. Carbamoyl phosphate <=> L-Citrulline. Carbamoyl phosphate + L-Ornithine <=> Orthophosphate + L-Citrulline (R01398, EC 2.1.3.3). Catalysed by ornithine carbamoyltransferase: argF (QGN29_02570).
4. L-Citrulline <=> N-(L-Arginino)succinate. ATP + L-Citrulline + L-Aspartate <=> AMP + Diphosphate + N-(L-Arginino)succinate (R01954, EC 6.3.4.5). Catalysed by argininosuccinate synthase: QGN29_02425.
5. N-(L-Arginino)succinate <=> L-Arginine. N-(L-Arginino)succinate <=> Fumarate + L-Arginine (R01086, EC 4.3.2.1). Catalysed by argininosuccinate lyase: argH (QGN29_06380).
6. L-Arginine <=> CO2 + Ammonia. Reaction R13308. No gene is listed for this step.

[Pantothenate biosynthesis, valine/L-aspartate => pantothenate (module M00119, partly present)]
1. L-Valine <=> 3-Methyl-2-oxobutanoic acid. Reaction R01214 (QGN29_00520, QGN29_02545), as in step 5 of module M00019.
2. 3-Methyl-2-oxobutanoic acid <=> 2-Dehydropantoate. 5,10-Methylenetetrahydrofolate + 3-Methyl-2-oxobutanoic acid + H2O <=> Tetrahydrofolate + 2-Dehydropantoate (R01226, EC 2.1.2.11). Catalysed by 3-methyl-2-oxobutanoate hydroxymethyltransferase: panB (QGN29_11575).
3. 2-Dehydropantoate <=> (R)-Pantoate. Reaction R02472. No gene is listed for this step.
4. New starting compound: L-Aspartate <=> beta-Alanine. L-Aspartate <=> beta-Alanine + CO2 (R00489, EC 4.1.1.11). Catalysed by aspartate 1-decarboxylase: QGN29_09005.
5. (R)-Pantoate + beta-Alanine <=> Pantothenate. ATP + (R)-Pantoate + beta-Alanine <=> AMP + Diphosphate + Pantothenate (R02473, EC 6.3.2.1). Catalysed by pantoate--beta-alanine ligase: panC (QGN29_13515).

[Trehalose biosynthesis, D-glucose-1P => trehalose (module M00565, partly present)]
1. D-Glucose 1-phosphate <=> ADP-glucose. ATP + D-Glucose 1-phosphate <=> Diphosphate + ADP-glucose (R00948, EC 2.7.7.27). Catalysed by glucose-1-phosphate adenylyltransferase: glgC (QGN29_11570).
2. ADP-glucose <=> Amylose. ADP-glucose + Amylose <=> ADP + Amylose (R02421, EC 2.4.1.21). Catalysed by starch synthase: glgA (QGN29_11565).
3. Amylose <=> Starch (R02110, EC 2.4.1.18). Catalysed by 1,4-alpha-glucan branching enzyme: glgB (QGN29_04635).
4. Starch <=> Maltodextrin. Starch + n H2O <=> (n+1) Maltodextrin (R11261, EC 3.2.1.68). Catalysed by isoamylase: glgX (QGN29_04630).
5. Maltodextrin <=> 1-alpha-D-[(1->4)-alpha-D-Glucosyl](n-1)-alpha-D-glucopyranoside. Reaction R01824. No gene is listed for this step.
6. 1-alpha-D-[(1->4)-alpha-D-Glucosyl](n-1)-alpha-D-glucopyranoside <=> alpha,alpha-Trehalose. Reaction R11256. No gene is listed for this step.

[Phenylalanine biosynthesis, chorismate => phenylpyruvate => phenylalanine (module M00024, partly present)]
1. Chorismate <=> Prephenate (R01715, EC 5.4.99.5). Catalysed by chorismate mutase: QGN29_02640.
2. Prephenate <=> Phenylpyruvate. Prephenate <=> Phenylpyruvate + H2O + CO2 (R01373, EC 4.2.1.51). Catalysed by prephenate dehydratase: QGN29_02885.
3. Phenylpyruvate <=> L-Phenylalanine. L-Phenylalanine + 2-Oxoglutarate <=> Phenylpyruvate + L-Glutamate (R00694, EC 2.6.1.1, 2.6.1.9). Catalysed by aspartate aminotransferase: QGN29_02030; aspartate aminotransferase: QGN29_03500; histidinol-phosphate aminotransferase: hisC.

[C10-C20 isoprenoid biosynthesis, bacteria (module M00364, partly present)]
1. Dimethylallyl diphosphate + Isopentenyl diphosphate <=> Geranyl diphosphate. Dimethylallyl diphosphate + Isopentenyl diphosphate <=> Diphosphate + Geranyl diphosphate (R01658, EC 2.5.1.1). Catalysed by farnesyl diphosphate synthase: QGN29_10285.
2. Geranyl diphosphate + Isopentenyl diphosphate <=> trans,trans-Farnesyl diphosphate. Geranyl diphosphate + Isopentenyl diphosphate <=> Diphosphate + trans,trans-Farnesyl diphosphate (R02003, EC 2.5.1.10). Catalysed by farnesyl diphosphate synthase: QGN29_10285.
3. trans,trans-Farnesyl diphosphate + Isopentenyl diphosphate <=> Geranylgeranyl diphosphate. Reaction R02061. No gene is listed for this step.

[Further reactions]
- 3-Oxo-OPC8-CoA <=> OPC6-CoA. OPC6-CoA + Acetyl-CoA <=> CoA + 3-Oxo-OPC8-CoA (R07891, EC 2.3.1.16). Catalysed by acetyl-CoA acyltransferase: QGN29_09125.
- 3-Oxo-OPC6-CoA <=> OPC4-CoA. OPC4-CoA + Acetyl-CoA <=> CoA + 3-Oxo-OPC6-CoA (R07895, EC 2.3.1.16). Catalysed by acetyl-CoA acyltransferase: QGN29_09125.
- 3-Oxo-OPC4-CoA <=> (+)-7-Isojasmonic acid CoA. (+)-7-Isojasmonic acid CoA + Acetyl-CoA <=> CoA + 3-Oxo-OPC4-CoA (R07899, EC 2.3.1.16). Catalysed by acetyl-CoA acyltransferase: QGN29_09125.
- Geranylgeranyl diphosphate <=> Prephytoene diphosphate. 2 Geranylgeranyl diphosphate <=> Diphosphate + Prephytoene diphosphate (R02065, EC 2.5.1.32). Catalysed by 15-cis-phytoene synthase: QGN29_11650.
- Prephytoene diphosphate <=> 15-cis-Phytoene. Prephytoene diphosphate <=> Diphosphate + 15-cis-Phytoene (R04218, EC 2.5.1.32). Catalysed by 15-cis-phytoene synthase: QGN29_11650.
- Acetyl-CoA <=> Acetoacetyl-CoA. 2 Acetyl-CoA <=> CoA + Acetoacetyl-CoA (R00238, EC 2.3.1.16, 2.3.1.9). Catalysed by acetyl-CoA C-acetyltransferase: QGN29_06105, QGN29_09125, QGN29_12185.
- trans-Anhydromevalonate 5-phosphate <=> Isopentenyl phosphate. trans-Anhydromevalonate 5-phosphate <=> Isopentenyl phosphate + CO2 (R12895, EC 4.1.1.126). Catalysed by flavin prenyltransferase: QGN29_00050.
- 2-Phosphoglycolate <=> Glycolate. 2-Phosphoglycolate + H2O <=> Glycolate + Orthophosphate (R01334, EC 3.1.3.18). Catalysed by phosphoglycolate phosphatase: QGN29_08385, QGN29_13655.
- Glyoxylate + L-Glutamate <=> 2-Oxoglutarate + Glycine. Glycine + 2-Oxoglutarate <=> Glyoxylate + L-Glutamate (R00372, EC 2.6.1.44). Catalysed by alanine-glyoxylate transaminase / serine-glyoxylate transaminase / serine-pyruvate transaminase: QGN29_07625.
- Glycine <=> L-Serine. 5,10-Methylenetetrahydrofolate + Glycine + H2O <=> Tetrahydrofolate + L-Serine (R00945, EC 2.1.2.1). Catalysed by glycine hydroxymethyltransferase: glyA (QGN29_11765).
- L-Serine + Glyoxylate <=> Hydroxypyruvate + Glycine (R00588, EC 2.6.1.45). Catalysed by alanine-glyoxylate transaminase / serine-glyoxylate transaminase / serine-pyruvate transaminase: QGN29_07625.
- Hydroxypyruvate <=> D-Glycerate. D-Glycerate + NAD+ <=> Hydroxypyruvate + NADH + H+ (R01388, EC 1.1.1.26, 1.1.1.81). Catalysed by glyoxylate reductase: QGN29_07280; glyoxylate/hydroxypyruvate reductase: QGN29_08690.
- Hydroxypyruvate <=> D-Glycerate. D-Glycerate + NADP+ <=> Hydroxypyruvate + NADPH + H+ (R01392, EC 1.1.1.79, 1.1.1.81). Catalysed by glyoxylate/hydroxypyruvate reductase: QGN29_08690.
- Glycine <=> Ammonia. Glycine + Tetrahydrofolate + NAD+ <=> 5,10-Methylenetetrahydrofolate + Ammonia + CO2 + NADH + H+ (R01221, EC 1.4.1.27). Catalysed by glycine cleavage system P protein (glycine dehydrogenase) subunit 1: gcvPA (QGN29_13425); glycine cleavage system P protein (glycine dehydrogenase) subunit 2: gcvPB (QGN29_13420); dihydrolipoyl dehydrogenase: lpdA (QGN29_08735), lpdA (QGN29_12310); glycine cleavage system T protein (aminomethyltransferase): gcvT (QGN29_13435); glycine cleavage system H protein: gcvH (QGN29_13430).
- Demethylmenaquinol <=> Menaquinol. Demethylmenaquinol + S-Adenosyl-L-methionine <=> Menaquinol + S-Adenosyl-L-homocysteine (R09736, EC 2.1.1.163). Catalysed by demethylmenaquinone methyltransferase / 2-methoxy-6-polyprenyl-1,4-benzoquinol methylase: ubiE.
- D-Fructose 6-phosphate <=> D-Mannose 6-phosphate. D-Mannose 6-phosphate <=> D-Fructose 6-phosphate (R00772, EC 5.3.1.8). Catalysed by mannose-1-phosphate guanylyltransferase / mannose-6-phosphate isomerase: QGN29_02225.
- D-Mannose 6-phosphate <=> D-Mannose 1-phosphate (R01818, EC 5.4.2.8). Catalysed by phosphomannomutase: QGN29_02235.
- D-Mannose 1-phosphate <=> GDP-mannose. GTP + D-Mannose 1-phosphate <=> Diphosphate + GDP-mannose (R00885, EC 2.7.7.13). Catalysed by mannose-1-phosphate guanylyltransferase / mannose-6-phosphate isomerase: QGN29_02225.
- GDP-mannose <=> GDP-L-galactose (R00889, EC 5.1.3.18). Catalysed by GDP-D-mannose 3', 5'-epimerase: QGN29_03040.
- Glycine <=> 5-Aminolevulinate. Succinyl-CoA + Glycine <=> 5-Aminolevulinate + CoA + CO2 (R00830, EC 2.3.1.37). Catalysed by 5-aminolevulinate synthase: hemA (QGN29_11745).
- Anthraniloyl-CoA <=> 2-Methylquinolin-4-ol. Anthraniloyl-CoA + 2 Malonyl-CoA <=> 2-Methylquinolin-4-ol + 3 CO2 + 3 CoA (R12049, EC 2.3.1.-). Catalysed by acyl carrier protein: QGN29_12400.
- Indoleglycerol phosphate <=> Indole. Indoleglycerol phosphate <=> Indole + D-Glyceraldehyde 3-phosphate (R02340, EC 4.2.1.20). Catalysed by tryptophan synthase alpha chain: trpA; tryptophan synthase beta chain: trpB.
- L-Methionine <=> S-Adenosyl-L-methionine. Orthophosphate + Diphosphate + S-Adenosyl-L-methionine <=> ATP + L-Methionine + H2O (R00177, EC 2.5.1.6). Catalysed by S-adenosylmethionine synthetase: metK (QGN29_06025).
- L-Tryptophan <=> Tryptamine. L-Tryptophan <=> Tryptamine + CO2 (R00685, EC 4.1.1.105, 4.1.1.28). Catalysed by aromatic-L-amino-acid/L-tryptophan decarboxylase: QGN29_06475.
- L-Tryptophan <=> 7-Chloro-L-tryptophan. L-Tryptophan + FADH2 + Cl- + Oxygen + H+ <=> 7-Chloro-L-tryptophan + FAD + 2 H2O (R09570, EC 1.14.19.9). Catalysed by tryptophan 7-halogenase: QGN29_01825, QGN29_04215, QGN29_04220, QGN29_04225, QGN29_04230, QGN29_06795, QGN29_14280.
